Urea cycle in Bacillus cereus VD200
Subsystem of AGORA2 Bacillus cereus VD200, a genome-scale metabolic model of Bacillus cereus VD200, version 2.01. It holds 10 reactions and 23 genes.

1. N-acetylglutamate synthase, EC 2.3.1.1
   Acetyl-CoA + L-glutamate → N-acetyl-L-glutamate(2-) + CoA + H+  (cytosol)
   Genes: 1053244.3.4111_19_1.peg or 1053244.3.4111_19_1.peg

2. Acetylornithine deacetylase, reversible, EC 3.5.1.14, 3.5.1.16
   N(2)-acetyl-L-ornithine + H2O ⇌ Acetate + Ornithine  (cytosol)
   Genes: 1053244.3.251_14.peg or 1053244.3.4109_8.peg

3. Glycine Amidinotransferase, Cytosolic, EC 2.1.4.1
   L-arginine + Glycine ⇌ guanidinoacetic acid + Ornithine  (cytosol)
   Genes: IKG_RS02925 or WP_000667670.1 or IKG_RS16530

4. ornithine carbamoyltransferase, EC 2.1.3.3
   Carbamoyl phosphate + Ornithine ⇌ L-citrulline + H+ + phosphate  (cytosol)
   Genes: 1053244.3.299_21.peg or 1053244.3.4108_21.peg

5. L Citrulline N5 carbamoyldihydrolase
   L-citrulline + H2O + 2 H+ → CO2 + Ammonium + Ornithine  (cytosol)
   Genes: WP_033690608.1 or IKG_RS04720 or IKG_RS11510 or IKG_RS15815 or WP_000337598.1 or WP_000285232.1

6. Ornithine Decarboxylase, EC 4.1.1.17
   H+ + Ornithine → CO2 + Putrescine  (cytosol)
   Genes: IKG_RS06815 or WP_000280644.1

7. Spermidine Synthase, EC 2.5.1.16
   S-Adenosylmethioninamine + Putrescine → 5-Methylthioadenosine + H+ + Spermidine  (cytosol)
   Genes: WP_000424696.1 or WP_001123995.1 or IKG_RS26180 or IKG_RS26975

8. N-acetyl-g-glutamyl-phosphate reductase, EC 1.2.1.38
   2-acetamido-5-oxopentanoate + NADP+ + phosphate ⇌ N-acetyl-L-gamma-glutamyl phosphate(3-) + H+ + NADPH  (cytosol)
   Genes: 1053244.3.4110_5.peg

9. Arginase, EC 3.5.3.1
   L-arginine + H2O → Ornithine + Urea  (cytosol)
   Genes: WP_000711563.1 or IKG_RS00415

10. L-Glutamate 5-Semialdehyde Dehydratase (Spontaneous)
   L-Glutamate 5-semialdehyde → 1-Pyrroline-5-carboxylate + H2O + H+  (cytosol)